Cardiolipin Biosynthesis CL(11:0/a-15:0/i-17:0/i-17:0) (SMP0186336)

Organism: Homo sapiens
Category: Metabolite Pathway / Metabolic

Description
Cardiolipin (CL) is an important component of the inner mitochondrial membrane where it constitutes about 20% of the total lipid composition. It is essential for the optimal function of numerous enzymes that are involved in mitochondrial energy metabolism (Wikipedia). Cardiolipin biosynthesis occurs mainly in the mitochondria, but there also exists an alternative synthesis route for CDP-diacylglycerol that takes place in the endoplasmic reticulum. This second route may supplement this pathway. All membrane-localized enzymes are coloured dark green in the image. First, dihydroxyacetone phosphate (or glycerone phosphate) from glycolysis is used by the cytosolic enzyme glycerol-3-phosphate dehydrogenase [NAD(+)] to synthesize sn-glycerol 3-phosphate. Second, the mitochondrial outer membrane enzyme glycerol-3-phosphate acyltransferase esterifies an acyl-group to the sn-1 position of sn-glycerol 3-phosphate to form 1-acyl-sn-glycerol 3-phosphate (lysophosphatidic acid or LPA). Third, the enzyme 1-acyl-sn-glycerol-3-phosphate acyltransferase converts LPA into phosphatidic acid (PA or 1,2-diacyl-sn-glycerol 3-phosphate) by esterifying an acyl-group to the sn-2 position of the glycerol backbone. PA is then transferred to the inner mitochondrial membrane to continue cardiolipin synthesis. Fourth, magnesium-dependent phosphatidate cytidylyltransferase catalyzes the conversion of PA into CDP-diacylglycerol. Fifth, CDP-diacylglycerol--glycerol-3-phosphate 3-phosphatidyltransferase synthesizes phosphatidylglycerophosphate (PGP). Sixth, phosphatidylglycerophosphatase and protein-tyrosine phosphatase dephosphorylates PGP to form phosphatidylglycerol (PG). Last, cardiolipin synthase catalyzes the synthesis of cardiolipin by transferring a phosphatidyl group from a second CDP-diacylglycerol to PG. It requires a divalent metal cation cofactor.

Proteins
Glycerol-3-phosphate dehydrogenase [NAD(+)], cytoplasmic (GPD1, P21695); 1-Acyl-sn-glycerol-3-phosphate acyltransferase epsilon (AGPAT5, Q9NUQ2); Phosphatidate cytidylyltransferase 2 (CDS2, O95674); CDP-diacylglycerol--glycerol-3-phosphate 3-phosphatidyltransferase, mitochondrial (PGS1, Q32NB8); Phosphatidylglycerophosphatase and protein-tyrosine phosphatase 1 (PTPMT1, Q8WUK0); Cardiolipin synthase (CRLS1, Q9UJA2); Glycerol-3-phosphate acyltransferase

Genes in the diagram
GPAM

Metabolites
Anteisopentadecanoyl-CoA; CDP-DG(i-17:0/i-17:0); Coenzyme A; Cytidine monophosphate; Cytidine triphosphate; Dihydroxyacetone phosphate; Glycerol 3-phosphate; Hydrogen Ion; NAD; NADH; PG(16:0/16:0); Phosphate; Pyrophosphate; Undecanoyl-CoA; Water

Reactions among these elements
1. Dihydroxyacetone phosphate + NADH => Glycerol 3-phosphate + NAD; catalysed by Glycerol-3-phosphate dehydrogenase [NAD(+)], cytoplasmic (GPD1)

References
PMID 16678169, PMID 21173190, PMID 22409430, PMID 16460752, PMID 24549054, PMID 7772607, PMID 14702039, PMID 17974005